One subsystem of 626940.1115 (emmamglass/ProbioticsAndWomensHealth), a genome-scale metabolic model of Phascolarctobacterium succinatutens: 9 reactions and 19 genes.
The model file names no subsystems; reactions are grouped by the subsystem or pathway that their identifiers have in BiGG, VMH, KEGG or MetaCyc, so a group may be only a fragment of its pathway.
The model names genes by KEGG entries, such as lagg:B0E33_10030. These are probably homologs, not this organism's own genes.

reaction | equation | compartment | EC | gene rule | PMID
2-phenylacetamide amidohydrolase | 2-Phenylacetamide + H2O + H+ <-> PACT + NH3 | cytosol | 3.5.1.4 | lagg:B0E33_10030 or pfac:PFJ30894_00080 or vei:Veis_0353 | -
Phenylacetate-Coa Ligase | ATP + CoA + PACT -> PPi + AMP + 2 H+ + Phenylacetyl-CoA | cytosol | 6.2.1.30 | dwd:DSCW_47150 or dalk:DSCA_28400 or dba:Dbac_1405 | -
R09840 | Phenylacetyl-CoA + H2O -> 2-phenylacetate + CoA + H+ | cytosol | 3.1.2.- | tbc:A0O31_00112 or dae:Dtox_1384 | -
N-Benzoylglycine amidohydrolase | Hippurate + H2O <-> Glycine + Benzoate | cytosol | 3.5.1.32 | pstg:E8M01_04685 or och:CES85_4325 or cjn:ICDCCJ07001_945 | -
3-oxo-5,6-dehydrosuberyl-CoA thiolase | (5Z)-7-carboxy-3-oxohept-5-enoyl-CoA + CoA <-> 5-Carboxy-2-pentenoyl-CoA + Acetyl-CoA | cytosol | 2.3.1.16 | pfac:PFJ30894_01632 | -
2,3-Dehydroadipyl-Coa Hydratase | (3S)-3-Hydroxyadipyl-CoA <-> H2O + 5-Carboxy-2-pentenoyl-CoA | cytosol | 4.2.1.17 | dex:HWD60_13890 | -
2-(1,2-Epoxy-1,2-Dihydrophenyl)Acetyl-Coa Isomerase | 2-Oxepin-2(3H)-ylideneacetyl-CoA -> 2-(1,2-Epoxy-1,2-dihydrophenyl)acetyl-CoA | cytosol | 5.3.3.18 | pfac:PFJ30894_01632 | -
Phenylalanine Transaminase | L-Glutamate + Phenylpyruvate <-> 2-Oxoglutarate + L-Phenylalanine | cytosol | 2.6.1.1, 2.6.1.5, 2.6.1.57 | pfac:PFJ30894_01839 or pfac:PFJ30894_00666 or lng:BSQ50_10925 or pfac:PFJ30894_01276 or mdv:C5Q96_00430 | -
D-Phenylalanine:2-oxoglutarate aminotransferase | D-Phenylalanine + 2-Oxoglutarate <-> Phenylpyruvate + D-Glutamate | cytosol | 2.6.1.21 | pfac:PFJ30894_01958 | -

Subsystem: Phenylalanine metabolism